One subsystem of AGORA2 Bacillus cereus HD73, a genome-scale metabolic model of Bacillus cereus HD73, version 2.01: 16 reactions and 33 genes.

1. 5aizc decarboxylase, EC 4.1.1.21
   5-amino-1-(5-phospho-D-ribosyl)imidazole-4-carboxylate + H+ => 5-amino-1-(5-phospho-D-ribosyl)imidazole + CO2  (cytosol)
   Genes: (IG1_RS28165 and IG1_RS28170) or IG1_RS28165 or IG1_RS28170
   MetaNetX MNXR81638

2. 5-Hydroxyisourate amidohydrolase
   5-Hydroxyisourate + H2O <=> 5-Hydroxy-2-oxo-4-ureido-2,5-dihydro-1H-imidazole-5-carboxylate + H+  (cytosol)
   Genes: IG1_RS05225 or WP_000139960.1 or WP_001108386.1

3. adenosine hydrolase, EC 3.2.2.8
   Adenosine + H2O => Adenine + D-ribose  (cytosol)
   Genes: IG1_RS25140 or WP_001125064.1 or WP_001223686.1 or IG1_RS09320 or IG1_RS06950 or IG1_RS17840 or IG1_RS20140
   MetaNetX MNXR68287

4. Purine-Nucleoside Phosphorylase (Deoxyadenosine), EC 2.4.2.1
   2-deoxyadenosine + phosphate <=> 2-Deoxy-D-ribose 1-phosphate + Adenine  (cytosol)
   Genes: (IG1_RS12285 or IG1_RS26320 or IG1_RS04150) or (WP_000110707.1 or WP_001078446.1)
   Rhea 27745; KEGG R02557; MetaNetX MNXR103344

5. Purine-Nucleoside Phosphorylase (Deoxyguanosine), EC 2.4.2.1, 2.4.2.4
   Deoxyguanosine + phosphate <=> 2-Deoxy-D-ribose 1-phosphate + Guanine  (cytosol)
   Genes: (IG1_RS12285 or IG1_RS04150 or IG1_RS26320) or (WP_001078446.1 or WP_000110707.1)
   Rhea 27741; KEGG R01969; MetaNetX MNXR103346

6. Purine-Nucleoside Phosphorylase (Deoxyinosine), EC 2.4.2.1, 2.4.2.4
   Deoxyinosine + phosphate <=> 2-Deoxy-D-ribose 1-phosphate + Hypoxanthine  (cytosol)
   Genes: (IG1_RS26320 or IG1_RS04150 or IG1_RS12285) or (WP_000110707.1 or WP_001078446.1)
   Rhea 27753; KEGG R02748; MetaNetX MNXR103348

7. Purine-Nucleoside Phosphorylase (Inosine), EC 2.4.2.1, 2.4.2.15
   Inosine + phosphate <=> Hypoxanthine + alpha-D-Ribose 1-phosphate  (cytosol)
   Genes: (IG1_RS12285 or IG1_RS26320 or IG1_RS04150) or (WP_000110707.1 or WP_001078446.1) or WP_001092208.1
   Rhea 27649; KEGG R01863; MetaNetX MNXR103347

8. Purine nucleoside:orthophosphate ribosyltransferase
   Nebularine + phosphate <=> Purine + alpha-D-Ribose 1-phosphate  (cytosol)
   Genes: WP_001078446.1 or WP_000110707.1

9. Purine-Nucleoside Phosphorylase (Guanosine), EC 2.4.2.1, 2.4.2.15
   Guanosine + phosphate <=> Guanine + alpha-D-Ribose 1-phosphate  (cytosol)
   Genes: (IG1_RS12285 or IG1_RS04150 or IG1_RS26320) or (WP_000110707.1 or WP_001078446.1) or WP_001092208.1
   Rhea 13236; KEGG R02147; MetaNetX MNXR103345

10. Urate-3-ribonucleoside:orthophosphate D-ribosyltransferase
   phosphate + Urate-3-ribonucleoside <=> alpha-D-Ribose 1-phosphate + Urate  (cytosol)
   Genes: WP_001243066.1 or IG1_RS10490 or IG1_RS04155 or WP_001983022.1

11. Allantoate amidinohydrolase, EC 3.5.3.4
   allantoate + H2O <=> (-)-Ureidoglycolate + Urea  (cytosol)
   Genes: WP_000399831.1
   MetaNetX MNXR665

12. Ureidoglycine aminohydrolase, EC 3.5.3.26
   H2O + Ureidoglycine <=> Ammonium + (-)-Ureidoglycolate  (cytosol)
   Genes: WP_000709191.1 or WP_001244184.1 or IG1_RS07395
   MetaNetX MNXR84385

13. 5-Nucleotidase (IMP), EC 3.1.3.5, 3.1.3.99
   H2O + IMP => Inosine + phosphate  (cytosol)
   Genes: IG1_RS04080 or IG1_RS18970
   Rhea 27721; KEGG R01126; MetaNetX MNXR102030

14. 5-Ureido-4-imidazole carboxylate hydrolase
   5-Ureido-4-imidazole carboxylate + H2O + 2 H+ <=> 4-Amino-5-imidazolecarboxylic acid + CO2 + Ammonium  (cytosol)
   Genes: WP_001244184.1 or IG1_RS07395 or WP_000709191.1

15. xanthine phosphoribosyltransferase, EC 2.4.2.22, 2.4.2.8
   5-Phospho-alpha-D-ribose 1-diphosphate + Xanthine => Diphosphate + Xanthosine 5-phosphate  (cytosol)
   Genes: (IG1_RS21040 or IG1_RS00420) or (WP_000866483.1 or IG1_RS11755)
   KEGG R02142; MetaNetX MNXR105243

16. Xanthine:Oxygen Oxidoreductase, EC 1.17.3.2
   H2O + O2 + Xanthine => Hydrogen peroxide + Urate  (cytosol)
   Genes: WP_000940073.1
   MetaNetX MNXR5352

Subsystem: Purine catabolism